A KEGG organism pathway
Organism: Priestia megaterium DSM 319 (Prokaryotes > Bacteria > Bacilli > Priestia)
Genes are placed on KEGG's reference pathway by orthology. The organism may not use every step.

Interactions and regulation (reference wiring, genes placed by orthology)
* BMD_1957 [MMAB] activates Cob(II)alamin by binding.
* Cobamide coenzyme activates mutB/mutA.
* Cobamide coenzyme binds BMD_4420 [MMAA].
* BMD_4420 [MMAA] binds mutB/mutA.

Genes
* BMD_1957: ATP:cob(I)alamin adenosyltransferase [K00798; EC 2.5.1.17]
* BMD_4420: LAO/AO transport system ATPase [K07588; EC 3.6.5.-]
* mutB (BMD_4421): methylmalonyl-CoA mutase, alpha subunit [K01847; EC 5.4.99.2]
* mutA (BMD_4422): methylmalonyl-CoA mutase, beta subunit [K01847; EC 5.4.99.2]
* metH (BMD_1273): methionine synthase, vitamin-B12 dependent [K00548; EC 2.1.1.13]

The pathway described above: Cobalamin transport and metabolism - Priestia megaterium DSM 319
KEGG pathway bmd04980
Class: Organismal Systems > Digestive system
